One subsystem of AGORA2 Escherichia coli 2733950, a genome-scale metabolic model of Escherichia coli 2733950, version 2.01: 11 reactions and 23 genes.

- L-cysteinylglycine + Water → L-cysteine + Glycine in the cytosol. Alanyl Aminopeptidase (Cys-Gly) (EC 3.4.11.1, 3.4.11.2, 3.4.11.23, 3.4.13.-, 3.4.13.18), encoded by (EC2733950_RS02780 or WP_001018194.1) or EC2733950_RS24955 or EC2733950_RS14515 or EC2733950_RS06880 or EC2733950_RS03250 or EC2733950_RS06325 or EC2733950_RS15240 or (EC2733950_RS25555 or EC2733950_RS06325). Rhea 28786; KEGG R00899; MetaNetX MNXR95828.
- ATP + L-cysteine + L-glutamate → ADP + gamma-L-Glutamyl-L-cysteine + proton + hydrogenphosphate in the cytosol. Gamma-Glutamylcysteine Synthetase (EC 6.3.2.2), encoded by WP_001505782.1 or WP_001400877.1 or EC2733950_RS16015. Rhea 13288; KEGG R00894; MetaNetX MNXR100074.
- ATP + gamma-L-Glutamyl-L-cysteine + Glycine → ADP + Reduced glutathione + proton + hydrogenphosphate in the cytosol. Glutathione Synthetase (EC 6.3.2.3), encoded by WP_000593259.1 or EC2733950_RS17410. Rhea 13560; KEGG R00497; MetaNetX MNXR100450.
- 15(S)-HPETE(1-) + 2 Reduced glutathione ⇌ Oxidized glutathione + Water + (15S)-15-Hydroxy-5,8,11-cis-13-trans-eicosatetraenoate in the cytosol. Glutathione: 15-HPETE oxidoreductase, encoded by WP_001154168.1 or EC2733950_RS10705.
- 2 Reduced glutathione + Nicotinamide adenine dinucleotide phosphate ⇌ Oxidized glutathione + proton + Nicotinamide adenine dinucleotide phosphate - reduced in the cytosol. glutathione disulfide reductase (EC 1.8.1.7), encoded by WP_000160808.1 or EC2733950_RS20615. MetaNetX MNXR2826.
- 2 Reduced glutathione + Hydrogen peroxide → Oxidized glutathione + 2 Water in the cytosol. Glutathione Peroxidase (EC 1.11.1.9), encoded by (WP_001154168.1 or EC2733950_RS10705) or (WP_001154168.1 or EC2733950_RS10705). MetaNetX MNXR2828.
- 5-oxoprolinate + ATP + 2 Water → ADP + L-glutamate + proton + hydrogenphosphate in the cytosol. 5-Oxoproline Amidohydrolase (ATP-Hydrolysing) (Ir) (EC 3.5.2.9), encoded by EC2733950_RS17360 or WP_000105566.1. MetaNetX MNXR33124.
- L-3-Cyanoalanine + L-glutamate + proton ⇌ gamma-Glutamyl-beta-cyanoalanine + Water in the cytosol. (5-Glutamyl)-peptide:amino-acid 5-glutamyltransferase (EC 2.3.2.2), encoded by WP_000595082.1 or EC2733950_RS20335. MetaNetX MNXR74185.
- L-3-Cyanoalanine + L-glutamate + 2 proton → gamma-Glutamyl-3-aminopropiononitrile + Carbon dioxide + Water in the cytosol. (5-Glutamyl)-peptide:amino-acid 5-glutamyltransferase (EC 2.3.2.2), encoded by EC2733950_RS20335 or WP_000595082.1. MetaNetX MNXR79647.
- L-cysteinylglycine + L-glutamate → Reduced glutathione + Water in the cytosol. Gamma-glutamyltransferase (EC 2.3.2.2), encoded by EC2733950_RS20335 or WP_000595082.1. MetaNetX MNXR31648.
- N1,N8-Bis(glutathionyl)spermidine + Hydroperoxide ⇌ Water + ROH + Trypanothione disulfide in the cytosol. trypanothione:hydroperoxide oxidoreductase, encoded by WP_001068682.1.

Genes: WP_000595082.1, EC2733950_RS20335, EC2733950_RS02780, WP_001018194.1, EC2733950_RS24955, EC2733950_RS14515, EC2733950_RS06880, EC2733950_RS03250, EC2733950_RS06325, EC2733950_RS15240, EC2733950_RS25555, WP_001505782.1, WP_001400877.1, EC2733950_RS16015, WP_001154168.1, EC2733950_RS10705, WP_000160808.1, EC2733950_RS20615, WP_000593259.1, EC2733950_RS17410, EC2733950_RS17360, WP_000105566.1, WP_001068682.1

Subsystem: Glutathione metabolism